Reactions with no subsystem in Streptococcus pneumoniae SP19 BS75
Subsystem of AGORA2 Streptococcus pneumoniae SP19 BS75, a genome-scale metabolic model of Streptococcus pneumoniae SP19 BS75, version 2.01. It holds 4 reactions and 5 genes.

reaction | equation | compartment | EC | gene rule | PMID
ATPS4: ATP synthase (four protons for one ATP) | ADP [cytosol] + 4 H+ [extracellular space] + phosphate [cytosol] → ATP [cytosol] + H2O [cytosol] + 3 H+ [cytosol] | several | 3.6.3.14 | CGSSP19BS75_RS18680 and unknown gene and CGSSP19BS75_RS18675 and CGSSP19BS75_RS18685 and unknown genes and CGSSP19BS75_RS18670 and CGSSP19BS75_RS18665 | -
TMAOR1: Trimethylamine N-oxide reductase (menaquinol 8) | H+ + Menaquinol 8 + Trimethylamine N-oxide → H2O + Menaquinone 8 + trimethylamine | cytosol | 1.6.6.9 | - | -
bio1 | 0.0079397 10-Formyltetrahydrofolate + 0.0079397 2-Demethylmenaquinone 8 + 0.0079397 5-Methyltetrahydrofolate + 0.0079397 acyl carrier protein + 0.0018061 Peptidoglycan polymer (n subunits) + 0.0079397 Adenosylcobalamin + 0.0018061 Anteisoheptadecanoyllipoteichoic acid (n=24), linked, unsubstituted + 0.0018061 Anteisoheptadecanoyllipoteichoic acid (n=24), linked, N-acetyl-D-glucosamine + 0.0018061 Anteisoheptadecanoyllipoteichoic acid (n=24), linked, D-alanine substituted + 0.0018061 Anteisoheptadecanoyllipoteichoic acid (n=24), linked, glucose substituted + 0.26756 L-alanine + 0.0079397 S-Adenosyl-L-methionine + 0.1934 L-arginine + 0.14833 L-asparagine + 0.14833 L-aspartate + 41.2914 ATP + 0.0079397 calcium(2+) + 0.0079397 Chloride + 0.0085871 cardiolipin (tetraoctadecanoyl, n-C18:0) + 0.0085871 cardiolipin (14-methyl-hexadecanoyl, anteiso-C17) + 0.0085871 cardiolipin (15-methyl-hexadecanoyl, iso-C17) + 0.0079397 CoA + 0.0079397 Co2+ + 0.026124 CTP + 0.0079397 Cu2+ + 0.056954 L-cysteine + 0.016233 dATP + 0.010643 dCTP + 0.010643 dGTP + DNA replication + 0.016233 dTTP + 0.0079397 FAD + 0.0079397 Fe2+ + 0.0079397 Fe3+ + 0.261 L-glutamine + 0.261 L-glutamate + 0.40933 Glycine + 0.0018061 glycerol teichoic acid (n=45), linked, unsubstituted + 0.0018061 glycerol teichoic acid (n=45), linked, D-ala substituted + 0.0018061 glycerol teichoic acid (n=45), linked, glucose substituted + 0.0079397 Reduced glutathione + 0.042403 GTP + 41.257 H+ + 0.081948 L-histidine + 0.0018061 Isoheptadecanoyllipoteichoic acid (n=24), linked, unsubstituted + 0.0018061 Isoheptadecanoyllipoteichoic acid (n=24), linked, N-acetyl-D-glucosamine + 0.0018061 Isoheptadecanoyllipoteichoic acid (n=24), linked, D-alanine substituted + 0.0018061 Isoheptadecanoyllipoteichoic acid (n=24), linked, glucose substituted + 0.27043 L-isoleucine + 0.0079397 potassium + 0.34746 L-leucine + 0.3237 L-lysine + 0.1135 L-methionine + 0.0079397 magnesium + 0.0079397 Mn2+ + 0.0079397 Menaquinone 8 + 0.0079397 NAD+ + 0.0079397 NADP+ + 0.0085871 phosphatidylethanolamine (dioctadecanoyl, n-C18:0) + 0.0085871 Phosphatidylethanolamine (14-methyl-hexadecanoyl, anteiso-C17) + 0.0085871 Phosphatidylethanolamine (15-methyl-hexadecanoyl, iso-C17) + 0.0085871 Phosphatidylglycerol (dioctadecanoyl, n-C18:0) + 0.0085871 Phosphatidylglycerol (14-methyl-hexadecanoyl, anteiso-C17) + 0.0085871 Phosphatidylglycerol (15-methyl-hexadecanoyl, iso-C17) + 0.17619 L-phenylalanine + 0.0079397 Protoheme + 0.16103 L-proline + Protein biosynthesis + 0.0079397 Putrescine + 0.0079397 Pyridoxal 5-phosphate + 0.0079397 Ubiquinone-8 + 0.0079397 Riboflavin + RNA transcription + 0.21675 L-serine + 0.0079397 Siroheme + 0.0079397 sulfate + 0.0079397 Spermidine + 0.0018061 Stearoyllipoteichoic acid (n=24), linked, unsubstituted + 0.0018061 Stearoyllipoteichoic acid (n=24), linked, N-acetyl-D-glucosamine + 0.0018061 Stearoyllipoteichoic acid (n=24), linked, D-alanine substituted + 0.0018061 Stearoyllipoteichoic acid (n=24), linked, glucose substituted + 0.0018061 minor teichoic acid (acetylgalactosamine glucose phosphate, n=30) + 0.0079397 5,6,7,8-Tetrahydrofolate + 0.0079397 Thiamine diphosphate + 0.18684 L-threonine + 0.054496 L-tryptophan + 0.11104 L-tyrosine + 0.0018061 Undecaprenyl diphosphate + 0.028225 UTP + 0.30772 L-valine + 0.0079397 Zinc → 0.0072242 Peptidoglycan polymer (n-1 subunits) + 41.257 ADP + 0.0079397 apoprotein + Produced biomass + 0.0079397 Cobinamide + 0.0079397 5,6-Dimethylbenzimidazole + 45.354 H2O + 41.2491 phosphate + 0.1849 Diphosphate | cytosol | - | - | -
TMAOR2: Trimethylamine N-oxide reductase (demethylmenaquinol 8) | 2-Demethylmenaquinol 8 + H+ + Trimethylamine N-oxide → 2-Demethylmenaquinone 8 + H2O + trimethylamine | cytosol | 1.6.6.9 | - | -

Genes: CGSSP19BS75_RS18680, CGSSP19BS75_RS18675, CGSSP19BS75_RS18685, CGSSP19BS75_RS18670, CGSSP19BS75_RS18665